Reactions with no subsystem in Saccharomyces cerevisiae S288C (part 50 of 132)
Subsystem of modelSCE_BGL (edkerk/pcSecYeastSpecies), a genome-scale metabolic model of Saccharomyces cerevisiae S288C. It holds 21256 reactions and 874 genes.

9914. r_YDL174C_subunit_degradation
   763 H2O + 763 ATP + YDL174C_subunit => 763 H+ + 763 phosphate + 34 L-glutamate + 16 L-methionine + 39 L-alanine + 12 L-glutamine + 763 ADP + 45 L-aspartate + 36 L-glycine + 24 L-arginine + 30 L-asparagine + 41 L-serine + 12 L-cysteine + 16 L-histidine + 35 L-isoleucine + 28 L-proline + 38 L-threonine + 7 L-tryptophan + 15 L-tyrosine + 50 L-leucine + 50 L-lysine + 19 L-phenylalanine + 41 L-valine  (cytoplasm)

9915. r_YDL178W_subunit_degradation
   689 H2O + 689 ATP + YDL178W_subunit => 689 H+ + 689 phosphate + 39 L-glutamate + 14 L-methionine + 26 L-alanine + 15 L-glutamine + 689 ADP + 29 L-aspartate + 42 L-glycine + 20 L-arginine + 32 L-asparagine + 46 L-serine + 3 L-cysteine + 11 L-histidine + 27 L-isoleucine + 20 L-proline + 17 L-threonine + 3 L-tryptophan + 27 L-tyrosine + 55 L-leucine + 39 L-lysine + 20 L-phenylalanine + 46 L-valine  (cytoplasm)

9916. r_YDL198C_subunit_degradation
   390 H2O + 390 ATP + YDL198C_subunit => 390 H+ + 390 phosphate + 11 L-glutamate + 5 L-methionine + 23 L-alanine + 9 L-glutamine + 390 ADP + 11 L-aspartate + 28 L-glycine + 16 L-arginine + 16 L-asparagine + 23 L-serine + L-cysteine + 5 L-histidine + 19 L-isoleucine + 13 L-proline + 15 L-threonine + 3 L-tryptophan + 8 L-tyrosine + 35 L-leucine + 25 L-lysine + 22 L-phenylalanine + 13 L-valine  (cytoplasm)

9917. r_YDL205C_subunit_degradation
   425 H2O + 425 ATP + YDL205C_subunit => 425 H+ + 425 phosphate + 25 L-glutamate + 13 L-methionine + 16 L-alanine + 10 L-glutamine + 425 ADP + 25 L-aspartate + 25 L-glycine + 15 L-arginine + 7 L-asparagine + 18 L-serine + 8 L-cysteine + 8 L-histidine + 25 L-isoleucine + 13 L-proline + 16 L-threonine + L-tryptophan + 10 L-tyrosine + 39 L-leucine + 30 L-lysine + 7 L-phenylalanine + 17 L-valine  (cytoplasm)

9918. r_YDL215C_subunit_degradation
   1419 H2O + 1419 ATP + YDL215C_subunit => 1419 H+ + 1419 phosphate + 66 L-glutamate + 15 L-methionine + 47 L-alanine + 39 L-glutamine + 1419 ADP + 78 L-aspartate + 57 L-glycine + 38 L-arginine + 83 L-asparagine + 89 L-serine + 10 L-cysteine + 23 L-histidine + 86 L-isoleucine + 39 L-proline + 49 L-threonine + 7 L-tryptophan + 43 L-tyrosine + 117 L-leucine + 80 L-lysine + 66 L-phenylalanine + 61 L-valine  (cytoplasm)

9919. r_YDL236W_subunit_degradation
   405 H2O + 405 ATP + YDL236W_subunit => 405 H+ + 405 phosphate + 15 L-glutamate + 7 L-methionine + 16 L-alanine + 12 L-glutamine + 405 ADP + 21 L-aspartate + 28 L-glycine + 10 L-arginine + 15 L-asparagine + 23 L-serine + 5 L-cysteine + 3 L-histidine + 17 L-isoleucine + 11 L-proline + 19 L-threonine + 2 L-tryptophan + 13 L-tyrosine + 36 L-leucine + 24 L-lysine + 18 L-phenylalanine + 18 L-valine  (cytoplasm)

9920. r_YDR009W_subunit_degradation
   676 H2O + 676 ATP + YDR009W_subunit => 676 H+ + 676 phosphate + 30 L-glutamate + 11 L-methionine + 45 L-alanine + 16 L-glutamine + 676 ADP + 29 L-aspartate + 28 L-glycine + 25 L-arginine + 30 L-asparagine + 38 L-serine + 12 L-cysteine + 13 L-histidine + 26 L-isoleucine + 23 L-proline + 32 L-threonine + 3 L-tryptophan + 20 L-tyrosine + 45 L-leucine + 31 L-lysine + 30 L-phenylalanine + 34 L-valine  (cytoplasm)

9921. r_YDR019C_subunit_degradation
   520 H2O + 520 ATP + YDR019C_subunit => 520 H+ + 520 phosphate + 22 L-glutamate + 9 L-methionine + 27 L-alanine + 16 L-glutamine + 520 ADP + 20 L-aspartate + 33 L-glycine + 14 L-arginine + 20 L-asparagine + 24 L-serine + 3 L-cysteine + 11 L-histidine + 20 L-isoleucine + 18 L-proline + 23 L-threonine + 4 L-tryptophan + 15 L-tyrosine + 43 L-leucine + 34 L-lysine + 17 L-phenylalanine + 28 L-valine  (cytoplasm)

9922. r_YDR035W_subunit_degradation
   481 H2O + 481 ATP + YDR035W_subunit => 481 H+ + 481 phosphate + 25 L-glutamate + 9 L-methionine + 23 L-alanine + 12 L-glutamine + 481 ADP + 28 L-aspartate + 33 L-glycine + 20 L-arginine + 19 L-asparagine + 22 L-serine + 8 L-cysteine + 7 L-histidine + 29 L-isoleucine + 14 L-proline + 17 L-threonine + 3 L-tryptophan + 7 L-tyrosine + 35 L-leucine + 33 L-lysine + 12 L-phenylalanine + 15 L-valine  (cytoplasm)

9923. r_YDR036C_subunit_degradation
   650 H2O + 650 ATP + YDR036C_subunit => 650 H+ + 650 phosphate + 31 L-glutamate + 16 L-methionine + 34 L-alanine + 20 L-glutamine + 650 ADP + 21 L-aspartate + 22 L-glycine + 21 L-arginine + 33 L-asparagine + 40 L-serine + 8 L-cysteine + 6 L-histidine + 27 L-isoleucine + 24 L-proline + 41 L-threonine + 4 L-tryptophan + 17 L-tyrosine + 46 L-leucine + 36 L-lysine + 26 L-phenylalanine + 28 L-valine  (cytoplasm)

9924. r_YDR058C_subunit_degradation
   423 H2O + 423 ATP + YDR058C_subunit => 423 H+ + 423 phosphate + 13 L-glutamate + 9 L-methionine + 10 L-alanine + 7 L-glutamine + 423 ADP + 24 L-aspartate + 16 L-glycine + 10 L-arginine + 24 L-asparagine + 24 L-serine + 8 L-cysteine + 7 L-histidine + 25 L-isoleucine + 13 L-proline + 18 L-threonine + 6 L-tryptophan + 15 L-tyrosine + 29 L-leucine + 32 L-lysine + 16 L-phenylalanine + 21 L-valine  (cytoplasm)

9925. r_YDR098C_subunit_degradation
   325 H2O + 325 ATP + YDR098C_subunit => 325 H+ + 325 phosphate + 31 L-glutamate + 5 L-methionine + 13 L-alanine + 12 L-glutamine + 325 ADP + 16 L-aspartate + 12 L-glycine + 6 L-arginine + 15 L-asparagine + 23 L-serine + 3 L-cysteine + 6 L-histidine + 17 L-isoleucine + 11 L-proline + 11 L-threonine + 2 L-tryptophan + 5 L-tyrosine + 22 L-leucine + 13 L-lysine + 15 L-phenylalanine + 13 L-valine  (cytoplasm)

9926. r_YDR105C_SP_degradation
   27 H2O + 27 ATP + YDR105C_sp => 27 H+ + 27 phosphate + 2 L-methionine + 3 L-alanine + 27 ADP + 3 L-glycine + 4 L-serine + L-cysteine + L-isoleucine + L-proline + L-leucine + 2 L-phenylalanine + 3 L-valine  (cytoplasm)

9927. r_YDR148C_subunit_degradation
   601 H2O + 601 ATP + YDR148C_subunit => 601 H+ + 601 phosphate + 42 L-glutamate + 14 L-methionine + 43 L-alanine + 10 L-glutamine + 601 ADP + 18 L-aspartate + 27 L-glycine + 22 L-arginine + 18 L-asparagine + 39 L-serine + L-cysteine + 4 L-histidine + 22 L-isoleucine + 26 L-proline + 39 L-threonine + L-tryptophan + 8 L-tyrosine + 35 L-leucine + 43 L-lysine + 15 L-phenylalanine + 37 L-valine  (cytoplasm)

9928. r_YDR173C_subunit_degradation
   461 H2O + 461 ATP + YDR173C_subunit => 461 H+ + 461 phosphate + 28 L-glutamate + 10 L-methionine + 15 L-alanine + 9 L-glutamine + 461 ADP + 43 L-aspartate + 21 L-glycine + 16 L-arginine + 16 L-asparagine + 32 L-serine + 2 L-cysteine + 5 L-histidine + 19 L-isoleucine + 11 L-proline + 16 L-threonine + 2 L-tryptophan + 14 L-tyrosine + 41 L-leucine + 28 L-lysine + 14 L-phenylalanine + 14 L-valine  (cytoplasm)

9929. r_YDR178W_subunit_degradation
   235 H2O + 235 ATP + YDR178W_subunit => 235 H+ + 235 phosphate + 9 L-glutamate + 11 L-methionine + 12 L-alanine + 3 L-glutamine + 235 ADP + 6 L-aspartate + 13 L-glycine + 6 L-arginine + 5 L-asparagine + 16 L-serine + 2 L-cysteine + 3 L-histidine + 7 L-isoleucine + 11 L-proline + 13 L-threonine + 3 L-tryptophan + 10 L-tyrosine + 17 L-leucine + 13 L-lysine + 9 L-phenylalanine + 13 L-valine  (cytoplasm)

9930. r_YDR191W_subunit_degradation
   481 H2O + 481 ATP + YDR191W_subunit => 481 H+ + 481 phosphate + 17 L-glutamate + 10 L-methionine + 14 L-alanine + 12 L-glutamine + 481 ADP + 22 L-aspartate + 21 L-glycine + 24 L-arginine + 22 L-asparagine + 29 L-serine + 10 L-cysteine + 10 L-histidine + 20 L-isoleucine + 23 L-proline + 16 L-threonine + 10 L-tyrosine + 40 L-leucine + 29 L-lysine + 16 L-phenylalanine + 26 L-valine  (cytoplasm)

9931. r_YDR204W_subunit_degradation
   435 H2O + 435 ATP + YDR204W_subunit => 435 H+ + 435 phosphate + 24 L-glutamate + 12 L-methionine + 29 L-alanine + 8 L-glutamine + 435 ADP + 12 L-aspartate + 16 L-glycine + 28 L-arginine + 15 L-asparagine + 11 L-serine + 3 L-cysteine + 9 L-histidine + 22 L-isoleucine + 20 L-proline + 19 L-threonine + 4 L-tryptophan + 15 L-tyrosine + 43 L-leucine + 24 L-lysine + 9 L-phenylalanine + 13 L-valine  (cytoplasm)

9932. r_YDR208W_subunit_degradation
   1012 H2O + 1012 ATP + YDR208W_subunit => 1012 H+ + 1012 phosphate + 34 L-glutamate + 17 L-methionine + 30 L-alanine + 27 L-glutamine + 1012 ADP + 53 L-aspartate + 25 L-glycine + 46 L-arginine + 58 L-asparagine + 84 L-serine + 4 L-cysteine + 35 L-histidine + 48 L-isoleucine + 44 L-proline + 56 L-threonine + 3 L-tryptophan + 31 L-tyrosine + 66 L-leucine + 61 L-lysine + 28 L-phenylalanine + 30 L-valine  (cytoplasm)

9933. r_YDR231C_subunit_degradation
   266 H2O + 266 ATP + YDR231C_subunit => 266 H+ + 266 phosphate + 11 L-glutamate + 7 L-methionine + 14 L-alanine + 21 L-glutamine + 266 ADP + 10 L-aspartate + 9 L-glycine + 8 L-arginine + 8 L-asparagine + 22 L-serine + 2 L-cysteine + 3 L-histidine + 9 L-isoleucine + 10 L-proline + 8 L-threonine + 10 L-tryptophan + 3 L-tyrosine + 17 L-leucine + 21 L-lysine + 9 L-phenylalanine + 4 L-valine  (cytoplasm)

9934. r_YDR232W_subunit_degradation
   712 H2O + 712 ATP + YDR232W_subunit => 712 H+ + 712 phosphate + 25 L-glutamate + 10 L-methionine + 63 L-alanine + 18 L-glutamine + 712 ADP + 31 L-aspartate + 40 L-glycine + 22 L-arginine + 28 L-asparagine + 42 L-serine + 6 L-cysteine + 22 L-histidine + 32 L-isoleucine + 21 L-proline + 33 L-threonine + 4 L-tryptophan + 15 L-tyrosine + 49 L-leucine + 33 L-lysine + 20 L-phenylalanine + 35 L-valine  (cytoplasm)

9935. r_YDR234W_subunit_degradation
   900 H2O + 900 ATP + YDR234W_subunit => 900 H+ + 900 phosphate + 41 L-glutamate + 10 L-methionine + 60 L-alanine + 25 L-glutamine + 900 ADP + 33 L-aspartate + 58 L-glycine + 20 L-arginine + 39 L-asparagine + 50 L-serine + 9 L-cysteine + 16 L-histidine + 46 L-isoleucine + 34 L-proline + 39 L-threonine + 11 L-tryptophan + 17 L-tyrosine + 62 L-leucine + 53 L-lysine + 19 L-phenylalanine + 52 L-valine  (cytoplasm)

9936. r_YDR236C_subunit_degradation
   283 H2O + 283 ATP + YDR236C_subunit => 283 H+ + 283 phosphate + 9 L-glutamate + 5 L-methionine + 10 L-alanine + 8 L-glutamine + 283 ADP + 16 L-aspartate + 16 L-glycine + 9 L-arginine + 14 L-asparagine + 6 L-serine + 2 L-cysteine + 4 L-histidine + 17 L-isoleucine + 14 L-proline + 17 L-threonine + L-tryptophan + 10 L-tyrosine + 22 L-leucine + 9 L-lysine + 13 L-phenylalanine + 17 L-valine  (cytoplasm)

9937. r_YDR256C_subunit_degradation
   669 H2O + 669 ATP + YDR256C_subunit => 669 H+ + 669 phosphate + 23 L-glutamate + 9 L-methionine + 35 L-alanine + 33 L-glutamine + 669 ADP + 31 L-aspartate + 34 L-glycine + 26 L-arginine + 37 L-asparagine + 29 L-serine + 5 L-cysteine + 17 L-histidine + 27 L-isoleucine + 33 L-proline + 30 L-threonine + 8 L-tryptophan + 23 L-tyrosine + 27 L-leucine + 27 L-lysine + 30 L-phenylalanine + 32 L-valine  (cytoplasm)

9938. r_YDR261C_SP_degradation
   28 H2O + 28 ATP + YDR261C_sp => 28 H+ + 28 phosphate + L-methionine + L-alanine + L-glutamine + 28 ADP + L-glycine + 3 L-serine + L-cysteine + L-proline + L-threonine + 4 L-leucine + 2 L-lysine + 5 L-phenylalanine + L-valine  (cytoplasm)

9939. r_YDR268W_subunit_degradation
   492 H2O + 492 ATP + YDR268W_subunit => 492 H+ + 492 phosphate + 22 L-glutamate + 11 L-methionine + 23 L-alanine + 15 L-glutamine + 492 ADP + 22 L-aspartate + 17 L-glycine + 17 L-arginine + 18 L-asparagine + 33 L-serine + 2 L-cysteine + 12 L-histidine + 23 L-isoleucine + 17 L-proline + 17 L-threonine + 4 L-tryptophan + 12 L-tyrosine + 35 L-leucine + 35 L-lysine + 16 L-phenylalanine + 29 L-valine  (cytoplasm)

9940. r_YDR284C_SP_degradation
   27 H2O + 27 ATP + YDR284C_sp => 27 H+ + 27 phosphate + L-glutamate + L-methionine + L-alanine + 27 ADP + L-aspartate + L-glycine + 2 L-arginine + 2 L-asparagine + L-serine + 2 L-isoleucine + L-proline + L-threonine + L-tryptophan + L-leucine + 2 L-lysine + 2 L-phenylalanine + L-valine  (cytoplasm)

9941. r_YDR298C_subunit_degradation
   275 H2O + 275 ATP + YDR298C_subunit => 275 H+ + 275 phosphate + 11 L-glutamate + 2 L-methionine + 21 L-alanine + 5 L-glutamine + 275 ADP + 10 L-aspartate + 13 L-glycine + 7 L-arginine + 13 L-asparagine + 20 L-serine + L-cysteine + 3 L-histidine + 10 L-isoleucine + 8 L-proline + 9 L-threonine + 3 L-tyrosine + 28 L-leucine + 23 L-lysine + 8 L-phenylalanine + 18 L-valine  (cytoplasm)

9942. r_YDR315C_subunit_degradation
   365 H2O + 365 ATP + YDR315C_subunit => 365 H+ + 365 phosphate + 10 L-glutamate + 6 L-methionine + 7 L-alanine + 7 L-glutamine + 365 ADP + 20 L-aspartate + 8 L-glycine + 8 L-arginine + 27 L-asparagine + 15 L-serine + 9 L-cysteine + 9 L-histidine + 27 L-isoleucine + 10 L-proline + 18 L-threonine + 7 L-tryptophan + 15 L-tyrosine + 35 L-leucine + 24 L-lysine + 8 L-phenylalanine + 12 L-valine  (cytoplasm)

9943. r_YDR322C_A_subunit_degradation
   124 H2O + 124 ATP + YDR322C_A_subunit => 124 H+ + 124 phosphate + 11 L-glutamate + 3 L-methionine + 9 L-alanine + 2 L-glutamine + 124 ADP + 4 L-aspartate + 3 L-glycine + 3 L-arginine + 7 L-asparagine + 5 L-serine + L-cysteine + L-histidine + 3 L-isoleucine + 4 L-proline + 3 L-threonine + 3 L-tyrosine + 11 L-leucine + 11 L-lysine + 5 L-phenylalanine + 8 L-valine  (cytoplasm)

9944. r_YDR352W_SP_degradation
   27 H2O + 27 ATP + YDR352W_sp => 27 H+ + 27 phosphate + L-methionine + 27 ADP + 2 L-glycine + 2 L-asparagine + 5 L-serine + 2 L-cysteine + L-isoleucine + L-proline + L-threonine + L-tryptophan + 2 L-leucine + 2 L-phenylalanine + L-valine  (cytoplasm)

9945. r_YDR354W_subunit_degradation
   494 H2O + 494 ATP + YDR354W_subunit => 494 H+ + 494 phosphate + 22 L-glutamate + 7 L-methionine + 25 L-alanine + 7 L-glutamine + 494 ADP + 19 L-aspartate + 29 L-glycine + 6 L-arginine + 14 L-asparagine + 38 L-serine + 5 L-cysteine + 17 L-histidine + 22 L-isoleucine + 19 L-proline + 21 L-threonine + 4 L-tryptophan + 11 L-tyrosine + 49 L-leucine + 28 L-lysine + 13 L-phenylalanine + 25 L-valine  (cytoplasm)

9946. r_YDR367W_SP_degradation
   27 H2O + 27 ATP + YDR367W_sp => 27 H+ + 27 phosphate + 2 L-methionine + L-alanine + 27 ADP + L-glycine + L-arginine + 3 L-serine + 2 L-proline + L-threonine + L-tyrosine + 6 L-leucine + L-lysine + 2 L-phenylalanine  (cytoplasm)

9947. r_YDR371W_SP_degradation
   44 H2O + 44 ATP + YDR371W_sp => 44 H+ + 44 phosphate + L-glutamate + 2 L-methionine + L-alanine + L-glutamine + 44 ADP + L-glycine + L-arginine + 5 L-serine + L-cysteine + 3 L-histidine + 6 L-isoleucine + L-threonine + L-tyrosine + 6 L-leucine + L-lysine + L-phenylalanine + 2 L-valine  (cytoplasm)

9948. r_YDR376W_subunit_degradation
   640 H2O + 640 ATP + YDR376W_subunit => 640 H+ + 640 phosphate + 32 L-glutamate + 7 L-methionine + 18 L-alanine + 11 L-glutamine + 640 ADP + 30 L-aspartate + 34 L-glycine + 26 L-arginine + 30 L-asparagine + 41 L-serine + 5 L-cysteine + 10 L-histidine + 35 L-isoleucine + 22 L-proline + 23 L-threonine + 10 L-tryptophan + 14 L-tyrosine + 45 L-leucine + 45 L-lysine + 27 L-phenylalanine + 29 L-valine  (cytoplasm)

9949. r_YDR377W_subunit_degradation
   131 H2O + 131 ATP + YDR377W_subunit => 131 H+ + 131 phosphate + 3 L-glutamate + 3 L-methionine + 13 L-alanine + L-glutamine + 131 ADP + 2 L-aspartate + 7 L-glycine + 5 L-arginine + 5 L-asparagine + 7 L-serine + 6 L-histidine + 7 L-isoleucine + 7 L-proline + 2 L-threonine + L-tryptophan + 6 L-tyrosine + 6 L-leucine + 10 L-lysine + 6 L-phenylalanine + 5 L-valine  (cytoplasm)

9950. r_YDR408C_subunit_degradation
   278 H2O + 278 ATP + YDR408C_subunit => 278 H+ + 278 phosphate + 17 L-glutamate + 4 L-methionine + 21 L-alanine + 12 L-glutamine + 278 ADP + 10 L-aspartate + 13 L-glycine + 6 L-arginine + 6 L-asparagine + 12 L-serine + 5 L-cysteine + 7 L-histidine + 17 L-isoleucine + 9 L-proline + 9 L-threonine + 2 L-tryptophan + 6 L-tyrosine + 23 L-leucine + 17 L-lysine + 3 L-phenylalanine + 16 L-valine  (cytoplasm)

9951. r_YDR437W_SP_degradation
   27 H2O + 27 ATP + YDR437W_sp => 27 H+ + 27 phosphate + L-glutamate + 2 L-methionine + L-glutamine + 27 ADP + 2 L-serine + 2 L-isoleucine + 3 L-threonine + L-tryptophan + 4 L-tyrosine + 2 L-leucine + L-lysine + L-phenylalanine + L-valine  (cytoplasm)

9952. r_YDR440W_subunit_degradation
   756 H2O + 756 ATP + YDR440W_subunit => 756 H+ + 756 phosphate + 32 L-glutamate + 11 L-methionine + 20 L-alanine + 22 L-glutamine + 756 ADP + 36 L-aspartate + 28 L-glycine + 29 L-arginine + 41 L-asparagine + 58 L-serine + 10 L-cysteine + 10 L-histidine + 38 L-isoleucine + 27 L-proline + 33 L-threonine + 2 L-tryptophan + 25 L-tyrosine + 53 L-leucine + 56 L-lysine + 22 L-phenylalanine + 30 L-valine  (cytoplasm)

9953. r_YDR452W_SP_degradation
   27 H2O + 27 ATP + YDR452W_sp => 27 H+ + 27 phosphate + L-glutamate + 2 L-methionine + 27 ADP + L-glycine + 2 L-arginine + L-asparagine + 4 L-serine + L-proline + 4 L-lysine + 5 L-valine  (cytoplasm)

9954. r_YDR454C_subunit_degradation
   243 H2O + 243 ATP + YDR454C_subunit => 243 H+ + 243 phosphate + 15 L-glutamate + 4 L-methionine + 15 L-alanine + 4 L-glutamine + 243 ADP + 11 L-aspartate + 13 L-glycine + 7 L-arginine + 8 L-asparagine + 19 L-serine + L-cysteine + L-histidine + 11 L-isoleucine + 7 L-proline + 10 L-threonine + L-tryptophan + 6 L-tyrosine + 12 L-leucine + 19 L-lysine + 11 L-phenylalanine + 13 L-valine  (cytoplasm)

9955. r_YDR456W_SP_degradation
   27 H2O + 27 ATP + YDR456W_sp => 27 H+ + 27 phosphate + L-methionine + 3 L-alanine + 27 ADP + L-arginine + L-asparagine + L-serine + L-isoleucine + 2 L-threonine + 5 L-leucine + 3 L-lysine + L-phenylalanine + 2 L-valine  (cytoplasm)

9956. r_YDR483W_SP_degradation
   27 H2O + 27 ATP + YDR483W_sp => 27 H+ + 27 phosphate + L-methionine + 3 L-alanine + 27 ADP + L-glycine + 2 L-arginine + L-serine + 2 L-isoleucine + L-threonine + 4 L-leucine + L-lysine + 2 L-phenylalanine + 3 L-valine  (cytoplasm)

9957. r_YDR487C_subunit_degradation
   270 H2O + 270 ATP + YDR487C_subunit => 270 H+ + 270 phosphate + 11 L-glutamate + 9 L-methionine + 19 L-alanine + 8 L-glutamine + 270 ADP + 17 L-aspartate + 17 L-glycine + 10 L-arginine + 7 L-asparagine + 13 L-serine + 6 L-cysteine + 7 L-histidine + 12 L-isoleucine + 8 L-proline + 14 L-threonine + 3 L-tyrosine + 18 L-leucine + 11 L-lysine + 7 L-phenylalanine + 12 L-valine  (cytoplasm)

9958. r_YDR503C_SP_degradation
   27 H2O + 27 ATP + YDR503C_sp => 27 H+ + 27 phosphate + 2 L-glutamate + 2 L-methionine + L-alanine + L-glutamine + 27 ADP + L-aspartate + L-serine + L-histidine + L-isoleucine + 4 L-tyrosine + L-leucine + 3 L-lysine + 2 L-phenylalanine + L-valine  (cytoplasm)

9959. r_YDR508C_subunit_degradation
   861 H2O + 861 ATP + YDR508C_subunit => 861 H+ + 861 phosphate + 35 L-glutamate + 20 L-methionine + 54 L-alanine + 21 L-glutamine + 861 ADP + 26 L-aspartate + 53 L-glycine + 27 L-arginine + 29 L-asparagine + 55 L-serine + 13 L-cysteine + 10 L-histidine + 50 L-isoleucine + 24 L-proline + 27 L-threonine + 13 L-tryptophan + 26 L-tyrosine + 57 L-leucine + 36 L-lysine + 38 L-phenylalanine + 50 L-valine  (cytoplasm)

9960. r_YDR513W_SP_degradation
   27 H2O + 27 ATP + YDR513W_sp => 27 H+ + 27 phosphate + L-glutamate + L-methionine + L-alanine + 27 ADP + L-aspartate + 2 L-asparagine + 2 L-serine + 5 L-isoleucine + 2 L-threonine + 2 L-leucine + 3 L-phenylalanine + L-valine  (cytoplasm)

9961. r_YDR529C_subunit_degradation
   165 H2O + 165 ATP + YDR529C_subunit => 165 H+ + 165 phosphate + 12 L-glutamate + 3 L-methionine + 13 L-alanine + 5 L-glutamine + 165 ADP + 7 L-aspartate + 3 L-glycine + 7 L-arginine + 5 L-asparagine + 6 L-serine + L-cysteine + 3 L-histidine + 11 L-isoleucine + 8 L-proline + 4 L-threonine + L-tryptophan + 6 L-tyrosine + 16 L-leucine + 9 L-lysine + 3 L-phenylalanine + 5 L-valine  (cytoplasm)

9962. r_YDR530C_subunit_degradation
   422 H2O + 422 ATP + YDR530C_subunit => 422 H+ + 422 phosphate + 21 L-glutamate + 9 L-methionine + 16 L-alanine + 15 L-glutamine + 422 ADP + 26 L-aspartate + 12 L-glycine + 5 L-arginine + 17 L-asparagine + 22 L-serine + 8 L-cysteine + 12 L-histidine + 7 L-isoleucine + 22 L-proline + 19 L-threonine + 3 L-tryptophan + 10 L-tyrosine + 38 L-leucine + 28 L-lysine + 15 L-phenylalanine + 21 L-valine  (cytoplasm)

9963. r_YDR538W_subunit_degradation
   314 H2O + 314 ATP + YDR538W_subunit => 314 H+ + 314 phosphate + 11 L-glutamate + 6 L-methionine + 19 L-alanine + 3 L-glutamine + 314 ADP + 9 L-aspartate + 13 L-glycine + 16 L-arginine + 4 L-asparagine + 21 L-serine + 4 L-cysteine + 7 L-histidine + 19 L-isoleucine + 14 L-proline + 22 L-threonine + 3 L-tryptophan + 3 L-tyrosine + 26 L-leucine + 14 L-lysine + 12 L-phenylalanine + 17 L-valine  (cytoplasm)

9964. r_YEL004W_SP_degradation
   27 H2O + 27 ATP + YEL004W_sp => 27 H+ + 27 phosphate + L-methionine + 2 L-alanine + 27 ADP + 2 L-glycine + 2 L-asparagine + 2 L-serine + 2 L-cysteine + L-isoleucine + L-threonine + L-tryptophan + 2 L-leucine + L-lysine + 2 L-phenylalanine + 2 L-valine  (cytoplasm)

9965. r_YEL006W_subunit_degradation
   435 H2O + 435 ATP + YEL006W_subunit => 435 H+ + 435 phosphate + 8 L-glutamate + 10 L-methionine + 30 L-alanine + 15 L-glutamine + 435 ADP + 10 L-aspartate + 22 L-glycine + 12 L-arginine + 17 L-asparagine + 26 L-serine + 2 L-cysteine + 6 L-histidine + 19 L-isoleucine + 14 L-proline + 30 L-threonine + L-tryptophan + 17 L-tyrosine + 35 L-leucine + 22 L-lysine + 19 L-phenylalanine + 21 L-valine  (cytoplasm)

9966. r_YEL017C_A_SP_degradation
   27 H2O + 27 ATP + YEL017C_A_sp => 27 H+ + 27 phosphate + 2 L-methionine + L-alanine + 27 ADP + 3 L-glycine + L-serine + L-cysteine + 2 L-isoleucine + L-proline + L-threonine + 5 L-leucine + L-phenylalanine + 3 L-valine  (cytoplasm)

9967. r_YEL027W_SP_degradation
   27 H2O + 27 ATP + YEL027W_sp => 27 H+ + 27 phosphate + L-glutamate + L-methionine + 4 L-alanine + 27 ADP + 2 L-glycine + L-serine + 2 L-cysteine + 2 L-isoleucine + 2 L-proline + L-threonine + L-tyrosine + L-leucine + 2 L-phenylalanine + L-valine  (cytoplasm)

9968. r_YEL039C_subunit_degradation
   146 H2O + 146 ATP + YEL039C_subunit => 146 H+ + 146 phosphate + 6 L-glutamate + 5 L-methionine + 8 L-alanine + 3 L-glutamine + 146 ADP + 5 L-aspartate + 12 L-glycine + 3 L-arginine + 7 L-asparagine + 6 L-serine + 2 L-cysteine + 3 L-histidine + 5 L-isoleucine + 5 L-proline + 9 L-threonine + L-tryptophan + 5 L-tyrosine + 5 L-leucine + 17 L-lysine + 4 L-phenylalanine + 3 L-valine  (cytoplasm)

9969. r_YEL042W_SP_degradation
   27 H2O + 27 ATP + YEL042W_sp => 27 H+ + 27 phosphate + 2 L-methionine + 4 L-alanine + 27 ADP + L-glycine + 2 L-arginine + L-asparagine + 4 L-isoleucine + L-proline + L-tyrosine + L-leucine + 3 L-phenylalanine + L-valine  (cytoplasm)

9970. r_YEL058W_subunit_degradation
   724 H2O + 724 ATP + YEL058W_subunit => 724 H+ + 724 phosphate + 32 L-glutamate + 11 L-methionine + 41 L-alanine + 21 L-glutamine + 724 ADP + 39 L-aspartate + 31 L-glycine + 20 L-arginine + 20 L-asparagine + 43 L-serine + 12 L-cysteine + 15 L-histidine + 25 L-isoleucine + 19 L-proline + 37 L-threonine + 3 L-tryptophan + 22 L-tyrosine + 61 L-leucine + 37 L-lysine + 26 L-phenylalanine + 43 L-valine  (cytoplasm)

9971. r_YER014W_subunit_degradation
   700 H2O + 700 ATP + YER014W_subunit => 700 H+ + 700 phosphate + 22 L-glutamate + 15 L-methionine + 23 L-alanine + 16 L-glutamine + 700 ADP + 33 L-aspartate + 46 L-glycine + 24 L-arginine + 37 L-asparagine + 38 L-serine + 7 L-cysteine + 7 L-histidine + 32 L-isoleucine + 27 L-proline + 31 L-threonine + 4 L-tryptophan + 15 L-tyrosine + 61 L-leucine + 48 L-lysine + 20 L-phenylalanine + 34 L-valine  (cytoplasm)

9972. r_YER037W_subunit_degradation
   417 H2O + 417 ATP + YER037W_subunit => 417 H+ + 417 phosphate + 25 L-glutamate + 7 L-methionine + 11 L-alanine + 19 L-glutamine + 417 ADP + 26 L-aspartate + 11 L-glycine + 11 L-arginine + 18 L-asparagine + 22 L-serine + 3 L-cysteine + 7 L-histidine + 28 L-isoleucine + 12 L-proline + 10 L-threonine + 4 L-tryptophan + 15 L-tyrosine + 34 L-leucine + 29 L-lysine + 17 L-phenylalanine + 13 L-valine  (cytoplasm)

9973. r_YER042W_subunit_degradation
   239 H2O + 239 ATP + YER042W_subunit => 239 H+ + 239 phosphate + 12 L-glutamate + 4 L-methionine + 10 L-alanine + 6 L-glutamine + 239 ADP + 14 L-aspartate + 11 L-glycine + 7 L-arginine + 7 L-asparagine + 13 L-serine + 5 L-cysteine + 5 L-histidine + 10 L-isoleucine + 9 L-proline + 11 L-threonine + 3 L-tryptophan + 12 L-tyrosine + 13 L-leucine + 18 L-lysine + 7 L-phenylalanine + 8 L-valine  (cytoplasm)

9974. r_YER053C_subunit_degradation
   390 H2O + 390 ATP + YER053C_subunit => 390 H+ + 390 phosphate + 12 L-glutamate + 13 L-methionine + 20 L-alanine + 13 L-glutamine + 390 ADP + 5 L-aspartate + 26 L-glycine + 7 L-arginine + 10 L-asparagine + 22 L-serine + 8 L-cysteine + 3 L-histidine + 20 L-isoleucine + 13 L-proline + 19 L-threonine + 6 L-tryptophan + 18 L-tyrosine + 23 L-leucine + 27 L-lysine + 15 L-phenylalanine + 21 L-valine  (cytoplasm)

9975. r_YER061C_subunit_degradation
   574 H2O + 574 ATP + YER061C_subunit => 574 H+ + 574 phosphate + 19 L-glutamate + 9 L-methionine + 34 L-alanine + 8 L-glutamine + 574 ADP + 19 L-aspartate + 38 L-glycine + 18 L-arginine + 35 L-asparagine + 44 L-serine + 10 L-cysteine + 11 L-histidine + 33 L-isoleucine + 18 L-proline + 28 L-threonine + 2 L-tryptophan + 9 L-tyrosine + 49 L-leucine + 24 L-lysine + 17 L-phenylalanine + 18 L-valine  (cytoplasm)

9976. r_YER069W_subunit_degradation
   1121 H2O + 1121 ATP + YER069W_subunit => 1121 H+ + 1121 phosphate + 48 L-glutamate + 10 L-methionine + 67 L-alanine + 28 L-glutamine + 1121 ADP + 45 L-aspartate + 62 L-glycine + 36 L-arginine + 48 L-asparagine + 76 L-serine + 8 L-cysteine + 15 L-histidine + 64 L-isoleucine + 34 L-proline + 42 L-threonine + 8 L-tryptophan + 33 L-tyrosine + 79 L-leucine + 62 L-lysine + 30 L-phenylalanine + 69 L-valine  (cytoplasm)

9977. r_YER073W_subunit_degradation
   676 H2O + 676 ATP + YER073W_subunit => 676 H+ + 676 phosphate + 30 L-glutamate + 9 L-methionine + 50 L-alanine + 16 L-glutamine + 676 ADP + 28 L-aspartate + 42 L-glycine + 20 L-arginine + 23 L-asparagine + 32 L-serine + 6 L-cysteine + 8 L-histidine + 33 L-isoleucine + 22 L-proline + 33 L-threonine + 6 L-tryptophan + 15 L-tyrosine + 35 L-leucine + 41 L-lysine + 24 L-phenylalanine + 48 L-valine  (cytoplasm)

9978. r_YER086W_subunit_degradation
   748 H2O + 748 ATP + YER086W_subunit => 748 H+ + 748 phosphate + 34 L-glutamate + 11 L-methionine + 41 L-alanine + 23 L-glutamine + 748 ADP + 27 L-aspartate + 41 L-glycine + 32 L-arginine + 26 L-asparagine + 40 L-serine + 5 L-cysteine + 18 L-histidine + 34 L-isoleucine + 27 L-proline + 30 L-threonine + L-tryptophan + 20 L-tyrosine + 55 L-leucine + 34 L-lysine + 23 L-phenylalanine + 55 L-valine  (cytoplasm)

9979. r_YER087W_subunit_degradation
   748 H2O + 748 ATP + YER087W_subunit => 748 H+ + 748 phosphate + 37 L-glutamate + 17 L-methionine + 24 L-alanine + 22 L-glutamine + 748 ADP + 41 L-aspartate + 36 L-glycine + 28 L-arginine + 35 L-asparagine + 45 L-serine + 15 L-cysteine + 13 L-histidine + 38 L-isoleucine + 20 L-proline + 22 L-threonine + 10 L-tryptophan + 18 L-tyrosine + 56 L-leucine + 50 L-lysine + 23 L-phenylalanine + 27 L-valine  (cytoplasm)

9980. r_YER119C_SP_degradation
   27 H2O + 27 ATP + YER119C_sp => 27 H+ + 27 phosphate + L-methionine + 3 L-alanine + 27 ADP + 3 L-glycine + L-arginine + 2 L-serine + L-cysteine + L-histidine + 2 L-isoleucine + 2 L-threonine + 3 L-leucine + 2 L-valine  (cytoplasm)

9981. r_YER141W_subunit_degradation
   631 H2O + 631 ATP + YER141W_subunit => 631 H+ + 631 phosphate + 22 L-glutamate + 17 L-methionine + 36 L-alanine + 15 L-glutamine + 631 ADP + 9 L-aspartate + 31 L-glycine + 27 L-arginine + 16 L-asparagine + 42 L-serine + 3 L-cysteine + 10 L-histidine + 30 L-isoleucine + 22 L-proline + 30 L-threonine + 15 L-tryptophan + 10 L-tyrosine + 61 L-leucine + 35 L-lysine + 23 L-phenylalanine + 33 L-valine  (cytoplasm)

9982. r_YER152C_subunit_degradation
   575 H2O + 575 ATP + YER152C_subunit => 575 H+ + 575 phosphate + 25 L-glutamate + 14 L-methionine + 32 L-alanine + 13 L-glutamine + 575 ADP + 22 L-aspartate + 31 L-glycine + 24 L-arginine + 26 L-asparagine + 34 L-serine + 6 L-cysteine + 10 L-histidine + 34 L-isoleucine + 23 L-proline + 33 L-threonine + 3 L-tryptophan + 20 L-tyrosine + 40 L-leucine + 19 L-lysine + 20 L-phenylalanine + 15 L-valine  (cytoplasm)

9983. r_YER163C_subunit_degradation
   301 H2O + 301 ATP + YER163C_subunit => 301 H+ + 301 phosphate + 21 L-glutamate + 4 L-methionine + 16 L-alanine + 8 L-glutamine + 301 ADP + 9 L-aspartate + 15 L-glycine + 14 L-arginine + 12 L-asparagine + 12 L-serine + 11 L-histidine + 16 L-isoleucine + 14 L-proline + 16 L-threonine + 2 L-tryptophan + 14 L-tyrosine + 20 L-leucine + 8 L-lysine + 4 L-phenylalanine + 17 L-valine  (cytoplasm)

9984. r_YER170W_subunit_degradation
   292 H2O + 292 ATP + YER170W_subunit => 292 H+ + 292 phosphate + 14 L-glutamate + 3 L-methionine + 12 L-alanine + 9 L-glutamine + 292 ADP + 14 L-aspartate + 15 L-glycine + 13 L-arginine + 6 L-asparagine + 17 L-serine + 3 L-histidine + 14 L-isoleucine + 13 L-proline + 17 L-threonine + 2 L-tryptophan + 8 L-tyrosine + 34 L-leucine + 18 L-lysine + 5 L-phenylalanine + 9 L-valine  (cytoplasm)

9985. r_YER174C_subunit_degradation
   317 H2O + 317 ATP + YER174C_subunit => 317 H+ + 317 phosphate + 26 L-glutamate + 5 L-methionine + 18 L-alanine + 15 L-glutamine + 317 ADP + 16 L-aspartate + 10 L-glycine + 8 L-arginine + 9 L-asparagine + 22 L-serine + 2 L-cysteine + 3 L-histidine + 17 L-isoleucine + 11 L-proline + 10 L-threonine + 2 L-tryptophan + 4 L-tyrosine + 19 L-leucine + 16 L-lysine + 16 L-phenylalanine + 16 L-valine  (cytoplasm)

9986. r_YER178W_subunit_degradation
   546 H2O + 546 ATP + YER178W_subunit => 546 H+ + 546 phosphate + 26 L-glutamate + 18 L-methionine + 40 L-alanine + 14 L-glutamine + 546 ADP + 22 L-aspartate + 39 L-glycine + 22 L-arginine + 10 L-asparagine + 28 L-serine + 7 L-cysteine + 8 L-histidine + 20 L-isoleucine + 18 L-proline + 24 L-threonine + 3 L-tryptophan + 21 L-tyrosine + 33 L-leucine + 29 L-lysine + 16 L-phenylalanine + 23 L-valine  (cytoplasm)

9987. r_YER183C_subunit_degradation
   274 H2O + 274 ATP + YER183C_subunit => 274 H+ + 274 phosphate + 13 L-glutamate + 9 L-methionine + 12 L-alanine + 11 L-glutamine + 274 ADP + 14 L-aspartate + 13 L-glycine + 12 L-arginine + 3 L-asparagine + 14 L-serine + 5 L-cysteine + 12 L-histidine + 16 L-isoleucine + 10 L-proline + 7 L-threonine + L-tryptophan + 7 L-tyrosine + 19 L-leucine + 13 L-lysine + 8 L-phenylalanine + 13 L-valine  (cytoplasm)

9988. r_YFL001W_subunit_degradation
   574 H2O + 574 ATP + YFL001W_subunit => 574 H+ + 574 phosphate + 28 L-glutamate + 12 L-methionine + 25 L-alanine + 13 L-glutamine + 574 ADP + 23 L-aspartate + 16 L-glycine + 25 L-arginine + 30 L-asparagine + 28 L-serine + 9 L-cysteine + 8 L-histidine + 28 L-isoleucine + 20 L-proline + 25 L-threonine + 4 L-tryptophan + 16 L-tyrosine + 36 L-leucine + 44 L-lysine + 22 L-phenylalanine + 31 L-valine  (cytoplasm)

9989. r_YFL017C_subunit_degradation
   206 H2O + 206 ATP + YFL017C_subunit => 206 H+ + 206 phosphate + 14 L-glutamate + 6 L-methionine + 5 L-alanine + 6 L-glutamine + 206 ADP + 10 L-aspartate + 13 L-glycine + 5 L-arginine + 8 L-asparagine + 5 L-serine + 4 L-cysteine + 2 L-histidine + 17 L-isoleucine + 3 L-proline + 11 L-threonine + 2 L-tryptophan + 7 L-tyrosine + 12 L-leucine + 14 L-lysine + 5 L-phenylalanine + 11 L-valine  (cytoplasm)

9990. r_YFL030W_subunit_degradation
   500 H2O + 500 ATP + YFL030W_subunit => 500 H+ + 500 phosphate + 15 L-glutamate + 8 L-methionine + 33 L-alanine + 11 L-glutamine + 500 ADP + 21 L-aspartate + 27 L-glycine + 13 L-arginine + 14 L-asparagine + 38 L-serine + 6 L-cysteine + 10 L-histidine + 23 L-isoleucine + 18 L-proline + 20 L-threonine + 5 L-tryptophan + 10 L-tyrosine + 37 L-leucine + 25 L-lysine + 19 L-phenylalanine + 33 L-valine  (cytoplasm)

9991. r_YFR033C_subunit_degradation
   191 H2O + 191 ATP + YFR033C_subunit => 191 H+ + 191 phosphate + 36 L-glutamate + 3 L-methionine + 10 L-alanine + 8 L-glutamine + 191 ADP + 22 L-aspartate + 6 L-glycine + 3 L-arginine + 3 L-asparagine + 2 L-cysteine + 7 L-histidine + 2 L-isoleucine + 3 L-proline + 5 L-threonine + L-tryptophan + 4 L-tyrosine + 11 L-leucine + 9 L-lysine + 4 L-phenylalanine + 9 L-valine  (cytoplasm)

9992. r_YGL022W_SP_degradation
   27 H2O + 27 ATP + YGL022W_sp => 27 H+ + 27 phosphate + L-methionine + L-glutamine + 27 ADP + L-aspartate + L-glycine + L-arginine + 3 L-serine + L-cysteine + 2 L-isoleucine + L-threonine + 3 L-leucine + L-lysine + 2 L-phenylalanine + 3 L-valine  (cytoplasm)

9993. r_YGL026C_subunit_degradation
   919 H2O + 919 ATP + YGL026C_subunit => 919 H+ + 919 phosphate + 42 L-glutamate + 12 L-methionine + 64 L-alanine + 27 L-glutamine + 919 ADP + 40 L-aspartate + 66 L-glycine + 28 L-arginine + 26 L-asparagine + 43 L-serine + 7 L-cysteine + 19 L-histidine + 34 L-isoleucine + 31 L-proline + 46 L-threonine + 5 L-tryptophan + 19 L-tyrosine + 62 L-leucine + 44 L-lysine + 32 L-phenylalanine + 61 L-valine  (cytoplasm)

9994. r_YGL027C_SP_degradation
   27 H2O + 27 ATP + YGL027C_sp => 27 H+ + 27 phosphate + 2 L-methionine + 27 ADP + 3 L-serine + 3 L-isoleucine + 2 L-threonine + L-tryptophan + 4 L-leucine + 3 L-lysine + 2 L-phenylalanine + L-valine  (cytoplasm)

9995. r_YGL038C_SP_degradation
   27 H2O + 27 ATP + YGL038C_sp => 27 H+ + 27 phosphate + L-methionine + L-alanine + 27 ADP + 2 L-arginine + 3 L-serine + L-histidine + 2 L-isoleucine + 3 L-threonine + 2 L-leucine + 3 L-lysine + 3 L-valine  (cytoplasm)

9996. r_YGL040C_subunit_degradation
   444 H2O + 444 ATP + YGL040C_subunit => 444 H+ + 444 phosphate + 19 L-glutamate + 7 L-methionine + 34 L-alanine + 6 L-glutamine + 444 ADP + 24 L-aspartate + 26 L-glycine + 21 L-arginine + 13 L-asparagine + 19 L-serine + 9 L-cysteine + 9 L-histidine + 26 L-isoleucine + 20 L-proline + 13 L-threonine + 2 L-tryptophan + 14 L-tyrosine + 34 L-leucine + 15 L-lysine + 14 L-phenylalanine + 18 L-valine  (cytoplasm)

9997. r_YGL063W_subunit_degradation
   481 H2O + 481 ATP + YGL063W_subunit => 481 H+ + 481 phosphate + 20 L-glutamate + 10 L-methionine + 27 L-alanine + 18 L-glutamine + 481 ADP + 15 L-aspartate + 26 L-glycine + 28 L-arginine + 16 L-asparagine + 21 L-serine + 11 L-cysteine + 11 L-histidine + 20 L-isoleucine + 21 L-proline + 17 L-threonine + 5 L-tryptophan + 14 L-tyrosine + 40 L-leucine + 16 L-lysine + 15 L-phenylalanine + 20 L-valine  (cytoplasm)

9998. r_YGL080W_subunit_degradation
   169 H2O + 169 ATP + YGL080W_subunit => 169 H+ + 169 phosphate + 7 L-glutamate + 4 L-methionine + 10 L-alanine + 6 L-glutamine + 169 ADP + 4 L-aspartate + 7 L-glycine + 3 L-arginine + 4 L-asparagine + 7 L-serine + L-cysteine + 2 L-histidine + 7 L-isoleucine + 6 L-proline + 11 L-threonine + 2 L-tryptophan + 9 L-tyrosine + 12 L-leucine + 15 L-lysine + 9 L-phenylalanine + 5 L-valine  (cytoplasm)

9999. r_YGL104C_subunit_degradation
   631 H2O + 631 ATP + YGL104C_subunit => 631 H+ + 631 phosphate + 13 L-glutamate + 15 L-methionine + 22 L-alanine + 18 L-glutamine + 631 ADP + 12 L-aspartate + 35 L-glycine + 20 L-arginine + 22 L-asparagine + 45 L-serine + 11 L-cysteine + 8 L-histidine + 62 L-isoleucine + 19 L-proline + 25 L-threonine + 10 L-tryptophan + 16 L-tyrosine + 55 L-leucine + 19 L-lysine + 27 L-phenylalanine + 33 L-valine  (cytoplasm)

10000. r_YGL119W_subunit_degradation
   651 H2O + 651 ATP + YGL119W_subunit => 651 H+ + 651 phosphate + 36 L-glutamate + 18 L-methionine + 35 L-alanine + 15 L-glutamine + 651 ADP + 23 L-aspartate + 26 L-glycine + 30 L-arginine + 22 L-asparagine + 44 L-serine + 6 L-cysteine + 8 L-histidine + 27 L-isoleucine + 18 L-proline + 27 L-threonine + 4 L-tryptophan + 15 L-tyrosine + 55 L-leucine + 46 L-lysine + 22 L-phenylalanine + 25 L-valine  (cytoplasm)

10001. r_YGL125W_subunit_degradation
   780 H2O + 780 ATP + YGL125W_subunit => 780 H+ + 780 phosphate + 30 L-glutamate + 15 L-methionine + 30 L-alanine + 27 L-glutamine + 780 ADP + 44 L-aspartate + 32 L-glycine + 22 L-arginine + 37 L-asparagine + 40 L-serine + 10 L-cysteine + 17 L-histidine + 52 L-isoleucine + 37 L-proline + 27 L-threonine + 13 L-tryptophan + 25 L-tyrosine + 60 L-leucine + 35 L-lysine + 23 L-phenylalanine + 25 L-valine  (cytoplasm)

10002. r_YGL142C_SP_degradation
   27 H2O + 27 ATP + YGL142C_sp => 27 H+ + 27 phosphate + L-glutamate + L-methionine + L-alanine + L-glutamine + 27 ADP + L-glycine + 2 L-arginine + 2 L-histidine + 2 L-isoleucine + L-proline + L-threonine + L-tryptophan + L-leucine + 2 L-lysine + 2 L-phenylalanine + 2 L-valine  (cytoplasm)

10003. r_YGL187C_subunit_degradation
   201 H2O + 201 ATP + YGL187C_subunit => 201 H+ + 201 phosphate + 9 L-glutamate + 4 L-methionine + 7 L-alanine + 5 L-glutamine + 201 ADP + 10 L-aspartate + 13 L-glycine + 8 L-arginine + 5 L-asparagine + 10 L-serine + 4 L-cysteine + 4 L-histidine + 7 L-isoleucine + 11 L-proline + 12 L-threonine + 2 L-tryptophan + 5 L-tyrosine + 16 L-leucine + 10 L-lysine + 3 L-phenylalanine + 11 L-valine  (cytoplasm)

10004. r_YGL191W_subunit_degradation
   167 H2O + 167 ATP + YGL191W_subunit => 167 H+ + 167 phosphate + 9 L-glutamate + 5 L-methionine + 13 L-alanine + 2 L-glutamine + 167 ADP + 8 L-aspartate + 3 L-glycine + 6 L-arginine + 6 L-asparagine + 7 L-serine + L-cysteine + 7 L-histidine + 4 L-isoleucine + 10 L-proline + 5 L-threonine + 5 L-tryptophan + 3 L-tyrosine + 7 L-leucine + 12 L-lysine + 8 L-phenylalanine + 9 L-valine  (cytoplasm)

10005. r_YGL205W_subunit_degradation
   972 H2O + 972 ATP + YGL205W_subunit => 972 H+ + 972 phosphate + 29 L-glutamate + 16 L-methionine + 47 L-alanine + 31 L-glutamine + 972 ADP + 55 L-aspartate + 50 L-glycine + 35 L-arginine + 31 L-asparagine + 57 L-serine + 8 L-cysteine + 15 L-histidine + 48 L-isoleucine + 26 L-proline + 46 L-threonine + 9 L-tryptophan + 31 L-tyrosine + 75 L-leucine + 56 L-lysine + 34 L-phenylalanine + 50 L-valine  (cytoplasm)

10006. r_YGL253W_subunit_degradation
   631 H2O + 631 ATP + YGL253W_subunit => 631 H+ + 631 phosphate + 32 L-glutamate + 14 L-methionine + 34 L-alanine + 22 L-glutamine + 631 ADP + 34 L-aspartate + 41 L-glycine + 19 L-arginine + 19 L-asparagine + 25 L-serine + 4 L-cysteine + 5 L-histidine + 40 L-isoleucine + 29 L-proline + 30 L-threonine + 4 L-tryptophan + 16 L-tyrosine + 35 L-leucine + 35 L-lysine + 24 L-phenylalanine + 25 L-valine  (cytoplasm)